Path2Models BMID000000140788: Fructose and mannose metabolism
Organism: Kytococcus sedentarius (strain ATCC 14392 / DSM 20547 / CCM 314 / 541)
12 reactions and 22 genes.
The model assigns no subsystems; reactions are grouped by the KEGG pathway of their KEGG reaction, so a group may be only a fragment of its pathway. Arrows are two-way because the pipeline did not curate directions.

- D-fructofuranose 1,6-bisphosphate(4-) ⇌ D-glyceraldehyde 3-phosphate + glycerone phosphate in the intracellular. D-fructose-1,6-bisphosphate D-glyceraldehyde-3-phosphate-lyase (glycerone-phosphate-forming) (EC 4.1.2.13), encoded by Ksed_05650 or MetaCyc_GI4L_561_MONOMER.
- glycerone phosphate ⇌ D-glyceraldehyde 3-phosphate in the intracellular. D-glyceraldehyde-3-phosphate aldose-ketose-isomerase (EC 5.3.1.1), encoded by Ksed_13130 or MetaCyc_GI4L_1308_MONOMER.
- D-glyceraldehyde + glycerone phosphate ⇌ D-fructofuranose 1-phosphate(2-) in the intracellular. D-Fructose 1-phosphate D-glyceraldehyde-3-phosphate-lyase (EC 4.1.2.13), encoded by Ksed_05650 or MetaCyc_GI4L_561_MONOMER.
- H(+) + D-fructofuranose 1,6-bisphosphate(4-) + ADP ⇌ ATP + beta-D-fructofuranose 6-phosphate(2-) in the intracellular. ATP:D-fructose-6-phosphate 1-phosphotransferase (EC 2.7.1.11), encoded by Ksed_08980 or Ksed_20440 or MetaCyc_GI4L_894_MONOMER.
- H2O + D-fructofuranose 1,6-bisphosphate(4-) ⇌ beta-D-fructofuranose 6-phosphate(2-) + phosphate in the intracellular. D-Fructose-1,6-bisphosphate 1-phosphohydrolase (EC 3.1.3.11), encoded by Ksed_20440 or Ksed_08980 or MetaCyc_GI4L_1443_MONOMER or MetaCyc_GI4L_1574_MONOMER or MetaCyc_GI4L_2034_MONOMER.
- H(+) + ADP + beta-D-fructofuranose 6-phosphate(2-) ⇌ beta-D-fructofuranose + ATP in the intracellular. ATP:D-fructose 6-phosphotransferase (EC 2.7.1.1, 2.7.1.4), encoded by Ksed_20450.
- H(+) + D-fructofuranose 1,6-bisphosphate(4-) + phosphate ⇌ diphosphate(3-) + beta-D-fructofuranose 6-phosphate(2-) in the intracellular. diphosphate:D-fructose-6-phosphate 1-phosphotransferase (EC 2.7.1.90), encoded by Ksed_08980 or Ksed_20440 or MetaCyc_GI4L_894_MONOMER.
- H2O + beta-D-fructofuranose 2,6-bisphosphate(4-) ⇌ beta-D-fructofuranose 6-phosphate(2-) + phosphate in the intracellular. beta-D-fructose-2,6-bisphosphate 2-phosphohydrolase (EC 3.1.3.25, 3.1.3.46), encoded by MetaCyc_GI4L_1205_MONOMER or MetaCyc_GI4L_1486_MONOMER or MetaCyc_GI4L_2424_MONOMER.
- beta-D-fructofuranose 6-phosphate(2-) ⇌ D-mannopyranose 6-phosphate(2-) in the intracellular. D-mannose-6-phosphate aldose-ketose-isomerase (EC 5.3.1.8), encoded by MetaCyc_GI4L_617_MONOMER or MetaCyc_GI4L_1841_MONOMER.
- alpha-D-mannose 1-phosphate(2-) ⇌ D-mannopyranose 6-phosphate(2-) in the intracellular. D-mannose 6-phosphate 1,6-phosphomutase (EC 5.4.2.8), encoded by Ksed_08160 or Ksed_08560 or MetaCyc_GI4L_812_MONOMER or MetaCyc_GI4L_852_MONOMER.
- H(+) + GTP + alpha-D-mannose 1-phosphate(2-) ⇌ diphosphate(3-) + GDP-alpha-D-mannose in the intracellular. GTP:alpha-D-mannose-1-phosphate guanylyltransferase (EC 2.7.7.13), encoded by Ksed_07880 or MetaCyc_GI4L_784_MONOMER.
- H(+) + GDP-alpha-D-mannose + phosphate ⇌ H(+) + GDP(2-) + alpha-D-mannose 1-phosphate(2-) in the intracellular. GDP:D-mannose-1-phosphate guanylyltransferase (EC 2.7.7.22), encoded by Ksed_07880 or MetaCyc_GI4L_784_MONOMER.

Genes: Ksed_05650, MetaCyc_GI4L_561_MONOMER, Ksed_13130, MetaCyc_GI4L_1308_MONOMER, Ksed_08980, Ksed_20440, MetaCyc_GI4L_894_MONOMER, MetaCyc_GI4L_1443_MONOMER, MetaCyc_GI4L_1574_MONOMER, MetaCyc_GI4L_2034_MONOMER, Ksed_20450, Ksed_08160, Ksed_08560, MetaCyc_GI4L_812_MONOMER, MetaCyc_GI4L_852_MONOMER, Ksed_07880, MetaCyc_GI4L_784_MONOMER, MetaCyc_GI4L_1205_MONOMER, MetaCyc_GI4L_1486_MONOMER, MetaCyc_GI4L_2424_MONOMER, MetaCyc_GI4L_617_MONOMER, MetaCyc_GI4L_1841_MONOMER